Pathway: Cyanoamino acid metabolism - Calothrix sp. 336/3
KEGG pathway calh00460
Organism: Calothrix sp. 336/3 (Prokaryotes > Bacteria > Cyanobacteriota > Calothrix)
Derived from the reference map by orthology, which does not show that the pathway is active here.
Class: Metabolism > Metabolism of other amino acids

[Reactions]
  L-Asparagine => L-Aspartate. L-Asparagine + H2O <=> L-Aspartate + Ammonia (R00485, EC 3.5.1.1). Catalysed by L-asparaginase: IJ00_24745; L-asparaginase / beta-aspartyl-peptidase: IJ00_11940.
  3-Cyano-L-alanine => gamma-Glutamyl-beta-cyanoalanine. 3-Cyano-L-alanine + L-Glutamate <=> gamma-Glutamyl-beta-cyanoalanine + H2O (R03970, EC 2.3.2.2). Catalysed by gamma-glutamyltranspeptidase / glutathione hydrolase: IJ00_05415.
  3-Aminopropiononitrile => gamma-Glutamyl-beta-aminopropiononitrile. 3-Aminopropiononitrile + L-Glutamate <=> gamma-Glutamyl-beta-aminopropiononitrile + H2O (R03971, EC 2.3.2.2). Catalysed by gamma-glutamyltranspeptidase / glutathione hydrolase: IJ00_05415.
  Glycine <=> L-Serine. 5,10-Methylenetetrahydrofolate + Glycine + H2O <=> Tetrahydrofolate + L-Serine (R00945, EC 2.1.2.1). Catalysed by glycine hydroxymethyltransferase: glyA (IJ00_17045).
